AGORA2 Prevotella baroniae F0067: NAD metabolism
Organism: Prevotella baroniae F0067
15 reactions and 12 genes.
Reactions are grouped by the subsystem they have in other AGORA2 strains.

reaction | equation | compartment | EC | gene rule | PMID
ASPO1: L-aspartate oxidase | L-aspartate + H2O + O2 → Hydrogen peroxide + Ammonium + Oxaloacetate | cytoplasm | 1.4.3.16 | HMPREF9135_RS07715 | -
ASPO5: L-aspartate oxidase | L-aspartate + Fumarate → H+ + Iminoaspartate + Succinate | cytoplasm | 1.4.3.16 | - | -
QULNS: quinolinate synthase | Dihydroxyacetone phosphate + Iminoaspartate → 2 H2O + phosphate + quinolinate(2-) | cytoplasm | 4.1.99.- | HMPREF9135_RS11460 | -
NNDPR: Nicotinate-Nucleotide Diphosphorylase (Carboxylating) | 2 H+ + 5-Phospho-alpha-D-ribose 1-diphosphate + quinolinate(2-) → CO2 + Nicotinate D-ribonucleotide + Diphosphate | cytoplasm | 2.4.2.19 | HMPREF9135_RS11185 | -
NNATr: Nicotinate-Nucleotide Adenylyltransferase | ATP + H+ + Nicotinate D-ribonucleotide → Deamino-NAD+ + Diphosphate | cytoplasm | 2.7.7.1, 2.7.7.18 | HMPREF9135_RS07525 | -
NADS1: NAD synthase (nh3) | ATP + Deamino-NAD+ + Ammonium → AMP + H+ + NAD+ + Diphosphate | cytoplasm | 6.3.1.5, 6.3.5.1 | HMPREF9135_RS00310 | -
NADS2: NAD Synthase (Glutamine-Hydrolysing) | ATP + Deamino-NAD+ + L-glutamine + H2O → AMP + L-glutamate + H+ + NAD+ + Diphosphate | cytoplasm | 6.3.5.1 | HMPREF9135_RS00310 | -
NNDMBRT: Nicotinate-nucleotide dimethylbenzimidazole phosphoribosyltransferase | 5,6-Dimethylbenzimidazole + Nicotinate D-ribonucleotide → N1-(5-Phospho-alpha-D-ribosyl)-5,6-dimethylbenzimidazole + H+ + Nicotinate | cytoplasm | 2.4.2.21 | - | -
NAPRT: NAPRTase | H+ + Nicotinate + 5-Phospho-alpha-D-ribose 1-diphosphate → Nicotinate D-ribonucleotide + Diphosphate | cytoplasm | 2.4.2.11 | HMPREF9135_RS10440 | -
NT5C: Nicotinate D-Ribonucleotide Phosphohydrolase | H2O + Nicotinate D-ribonucleotide → Nicotinate D-ribonucleoside + phosphate | cytoplasm | 3.1.3.-, 3.1.3.5 | HMPREF9135_RS03115 or HMPREF9135_RS04275 or HMPREF9135_RS03110 | -
NP1_r: nucleotide phosphatase | H+ + Nicotinate + alpha-D-Ribose 1-phosphate ⇌ Nicotinate D-ribonucleoside + phosphate | cytoplasm | 2.4.2.1 | HMPREF9135_RS00355 or HMPREF9135_RS10115 | -
ASPO6: L-aspartate oxidase | L-aspartate + O2 → Hydrogen peroxide + H+ + Iminoaspartate | cytoplasm | 1.4.3.16 | HMPREF9135_RS07715 | -
NADK: NAD Kinase | ATP + NAD+ → ADP + H+ + NADP+ | cytoplasm | 2.7.1.23 | HMPREF9135_RS07325 | -
NADK2: NAD kinase (dTTP) | dTTP + NAD+ → dTDP + H+ + NADP+ | cytoplasm | 2.7.1.23 | HMPREF9135_RS07325 | -
PNP: Purine-Nucleoside Phosphorylase | phosphate + N-Ribosylnicotinamide ⇌ H+ + Nicotinamide + alpha-D-Ribose 1-phosphate | cytoplasm | 2.4.2.-, 2.4.2.1 | HMPREF9135_RS00355 or HMPREF9135_RS10115 | -

Genes: HMPREF9135_RS07715, HMPREF9135_RS07325, HMPREF9135_RS00310, HMPREF9135_RS10440, HMPREF9135_RS07525, HMPREF9135_RS11185, HMPREF9135_RS00355, HMPREF9135_RS10115, HMPREF9135_RS03115, HMPREF9135_RS04275, HMPREF9135_RS03110, HMPREF9135_RS11460